# De Novo Triacylglycerol Biosynthesis TG(i-21:0/20:0/a-17:0) (SMP0040984, PW041888)

Organism: Homo sapiens
Category: Metabolic

## Summary
A triglyceride (TG, triacylglycerol, TAG, or triacylglyceride) is an ester derived from glycerol and three fatty acids. Triglycerides are the main constituents of body fat in humans and other animals, as well as vegetable fat. They are also present in the blood to enable the bidirectional transference of adipose fat and blood glucose from the liver, and are a major component of human skin oils. (Wikipedia) De novo biosynthesis of triglycerides is also known as the phosphatidic acid pathway, and it is mainly associated with the liver and adipose tissue. All membrane-localized enzymes are coloured dark green in the image. First, dihydroxyacetone phosphate (or glycerone phosphate) from glycolysis is used by the cytosolic enzyme glycerol-3-phosphate dehydrogenase [NAD(+)] to synthesize sn-glycerol 3-phosphate. Second, the mitochondrial outer membrane enzyme glycerol-3-phosphate acyltransferase esterifies an acyl-group to the sn-1 position of sn-glycerol 3-phosphate to form 1-acyl-sn-glycerol 3-phosphate (lysophosphatidic acid or LPA). The next three steps are localized to the endoplasmic reticulum membrane. The enzyme 1-acyl-sn-glycerol-3-phosphate acyltransferase converts LPA into phosphatidic acid (1,2-diacyl-sn-glycerol 3-phosphate) by esterifying an acyl-group to the sn-2 position of the glycerol backbone. Next, magnesium-dependent phosphatidate phosphatase catalyzes the conversion of phosphatidic acid into diacylglycerol. Last, the enzyme diacylglycerol O-acyltransferase synthesizes triacylglycerol from diacylglycerol and a fatty acyl-CoA.

## Reactions
1. NADH + Dihydroxyacetone phosphate + Hydrogen Ion => NAD + Glycerol 3-phosphate; catalysed by Glycerol-3-phosphate dehydrogenase [NAD(+)], cytoplasmic (GPD1)
2. Isoheneicosanoyl-CoA + Glycerol 3-phosphate => Coenzyme A + LPA(i-21:0/0:0); catalysed by Glycerol-3-phosphate acyltransferase 1, mitochondrial (GPAM)
3. Eicosanoyl-CoA + LPA(i-21:0/0:0) => Coenzyme A + PA(i-21:0/20:0); catalysed by 1-acyl-sn-glycerol-3-phosphate acyltransferase alpha (AGPAT1)
4. Water + PA(i-21:0/20:0) => DG(i-21:0/20:0/0:0) + Phosphate; catalysed by Phosphatidate phosphatase LPIN1 (LPIN1)
5. Anteisoheptadecanoyl-CoA + DG(i-21:0/20:0/0:0) => Coenzyme A + TG(i-21:0/20:0/a-17:0); catalysed by Diacylglycerol O-acyltransferase 1 (DGAT1)

## Linked pathways
Glycolysis via Dihydroxyacetone phosphate

## Proteins
Glycerol-3-phosphate acyltransferase 1, mitochondrial (GPAM, Q9HCL2); Glycerol-3-phosphate dehydrogenase [NAD(+)], cytoplasmic (GPD1, P21695); 1-acyl-sn-glycerol-3-phosphate acyltransferase alpha (AGPAT1, Q99943); Diacylglycerol O-acyltransferase 1 (DGAT1, O75907); Phosphatidate phosphatase LPIN1 (LPIN1, Q14693)

## Metabolites
Anteisoheptadecanoyl-CoA; Coenzyme A; DG(i-21:0/20:0/0:0); Dihydroxyacetone phosphate; Eicosanoyl-CoA; Glycerol 3-phosphate; Hydrogen Ion; Isoheneicosanoyl-CoA; LPA(i-21:0/0:0); NAD; NADH; PA(i-21:0/20:0); Phosphate; TG(i-21:0/20:0/a-17:0); Water

## References
PMID 18238778, PMID 21873652, PMID 16214399, PMID 8944226, PMID 24549054, PMID 7772607, PMID 14702039, PMID 17974005